565042.3 (emmamglass/ProbioticsAndWomensHealth): Tyrosine metabolism
Organism: Bifidobacterium longum subsp. longum JCM 1217
6 reactions and 6 genes.
The model file names no subsystems; reactions are grouped by the subsystem or pathway that their identifiers have in BiGG, VMH, KEGG or MetaCyc, so a group may be only a fragment of its pathway.
Identifiers like theu:HPC62_01355 are KEGG genes, often of other species, which seem to stand in for this genome's matching genes.

1. 3-(4-Hydroxyphenyl)pyruvate keto-enol-isomerase (rxn02397_c), EC 5.3.2.1
   p-hydroxyphenylpyruvate -> 4-Hydroxy-enol-phenylpyruvate  (cytosol)
   Genes: theu:HPC62_01355

2. 3,4-Dihydroxyphenylglycolaldehyde Reductase (rxn38318_c), EC 1.1.1.1
   3,4-Dihydroxymandelaldehyde + NADH + H+ <-> 3,4-Dihydroxyphenylethyleneglycol + NAD  (cytosol)
   Genes: blb:BBMN68_838 or blf:BLIF_1753 or blm:BLLJ_0809

3. 3,4-Dihydroxy-L-Phenylalanine:Oxygen 4,5-Oxidoreductase (Recyclizing) (rxn01494_c), EC 1.13.11.-, 1.13.11.29
   L-Dopa + O2 -> 4-(L-Alanin-3-yl)-2-hydroxy-cis,cis-muconate 6-semialdehyde + H+  (cytosol)
   Genes: mtv:RVBD_0781

4. 5-Oxopent-3-ene-1,2,5-tricarboxylate carboxy-lyase (rxn03041_c), EC 4.1.1.68
   5-Carboxy-2-oxohept-3-enedioate + H+ -> 2-Hydroxyhepta-2,4-dienedioate + CO2  (cytosol)
   Genes: sti:Sthe_2803

5. rxn02885 (rxn02885_c), EC 5.3.2.M1, 5.3.3.-
   2-Oxohept-3-enedioate <-> 2-Hydroxyhepta-2,4-dienedioate  (cytosol)
   Genes: sti:Sthe_2803

6. 4-Hydroxyphenylpyruvate:oxygen oxidoreductase (decarboxylating) (rxn00033_c), EC 1.2.3.13
   2 p-hydroxyphenylpyruvate + O2 -> 2 4-Hydroxyphenylacetate + 2 CO2  (cytosol)

Genes: theu:HPC62_01355, blb:BBMN68_838, blf:BLIF_1753, blm:BLLJ_0809, mtv:RVBD_0781, sti:Sthe_2803